Oxidative Phosphorylation in Corynebacterium argentoratense DSM 44202
Subsystem of EMBL GEMs Corynebacterium argentoratense DSM 44202, a genome-scale metabolic model of Corynebacterium argentoratense DSM 44202. It holds 10 reactions and 18 genes.
The model file names no subsystems; reactions are grouped by the subsystem or pathway that their identifiers have in BiGG, VMH, KEGG or MetaCyc, so a group may be only a fragment of its pathway.

1. Cytochrome oxidase bd (ubiquinol-8: 2 protons) (periplasm) (CYTBDpp)
   2 H+ [cytosol] + 0.5 O2 [cytosol] + Ubiquinol-8 [cytosol] → H2O [cytosol] + Ubiquinone-8 [cytosol] + 2 H+ [periplasm]

2. L-Lactate dehydrogenase (ubiquinone) (L_LACD2), EC 1.1.2.3
   L-Lactate + Ubiquinone-8 → Pyruvate + Ubiquinol-8  (cytosol)
   Genes: CARG_RS00480 [WP_020975419_1] or (CARG_RS03770 [WP_020976072_1] and CARG_RS03775 [WP_020976073_1] and WP_041747382.1)

3. Pyruvate oxidase (POX)
   H2O + Pyruvate + Ubiquinone-8 → Acetate + CO2 + Ubiquinol-8  (cytosol)
   Genes: CARG_RS08370 [WP_021012206_1]

4. L-Lactate dehydrogenase (menaquinone) (L_LACD3), EC 1.1.2.3
   L-Lactate + Menaquinone 8 → Menaquinol 8 + Pyruvate  (cytosol)
   Genes: CARG_RS00480 [WP_020975419_1] or (CARG_RS03770 [WP_020976072_1] and CARG_RS03775 [WP_020976073_1] and WP_041747382.1)

5. NADH dehydrogenase (ubiquinone-8 ) (NADH5)
   H+ + NADH + Ubiquinone-8 → NAD+ + Ubiquinol-8  (cytosol)
   Genes: CARG_RS04510 [WP_020976219_1]

6. NADPH Quinone Reductase (Ubiquinone-8) (NADPHQR2)
   H+ + NADPH + Ubiquinone-8 → NADP+ + Ubiquinol-8  (cytosol)
   Genes: CARG_RS04935 [WP_020976304_1]

7. QRr
   H+ + NADPH + Ubiquinone → NADP+ + Ubiquinol  (cytosol)
   Genes: CARG_RS00355 [WP_020975400_1]

8. Thioredoxin reductase (NADPH) (TRDR), EC 1.8.1.9
   H+ + NADPH + Oxidized thioredoxin → NADP+ + Reduced thioredoxin  (cytosol)
   Genes: CARG_RS09685 [WP_021011984_1] or WP_021012380.1 or trxB [WP_021012419_1]

9. CYO1a
   2 H+ [cytosol] + 2 Ferricytochrome c [cytosol] + Ubiquinol [cytosol] → 2 H+ [extracellular space] + 2 Ferrocytochrome c C42H53FeN8O6S2 [cytosol] + Ubiquinone [cytosol]
   Genes: qcrB [WP_020976640_1] and qcrA [WP_020976641_1] and qcrC [WP_020976642_1]

10. CYO1b
   0.5 O2 + 2 Ferrocytochrome c C42H53FeN8O6S2 → H2O + 2 Ferricytochrome c  (cytosol)
   Genes: WP_020976643.1 and ctaD [WP_021012143_1] and ctaC [WP_041747067_1] and CARG_RS04940 [WP_081761612_1]